Pathway: Cobalamin transport and metabolism - Burkholderia cenocepacia HI2424
KEGG pathway bch04980
Organism: Burkholderia cenocepacia HI2424 (Prokaryotes > Bacteria > Betaproteobacteria > Burkholderia)
The steps and any description are KEGG's general ones. This genome's genes are matched to them by orthology.
Class: Organismal Systems > Digestive system

Interactions and regulation (reference wiring, genes placed by orthology):
* Bcen2424_0736 [MMAB] activates Cob(II)alamin by binding.

Genes:
* Bcen2424_0736: ATP:cob(I)alamin adenosyltransferase [K00798; EC 2.5.1.17]
* Bcen2424_2916: methionine synthase (B12-dependent) [K00548; EC 2.1.1.13]
* Bcen2424_2917: methionine synthase (B12-dependent) [K00548; EC 2.1.1.13]
